A KEGG organism pathway
Organism: Sphingobium sp. AntQ-1 (Prokaryotes > Bacteria > Alphaproteobacteria > Sphingobium)
The steps and any description are KEGG's general ones. This genome's genes are matched to them by orthology.
Only part of this genome's gene assignments is listed here.

Reactions:
UDP-N-acetyl-alpha-D-glucosamine => UDP-N-acetyl-3-(1-carboxyvinyl)-D-glucosamine. Phosphoenolpyruvate + UDP-N-acetyl-alpha-D-glucosamine <=> UDP-N-acetyl-3-(1-carboxyvinyl)-D-glucosamine + Orthophosphate (R00660, EC 2.5.1.7). Catalysed by UDP-N-acetylglucosamine 1-carboxyvinyltransferase: murA (sphantq_01362).
UDP-N-acetyl-3-(1-carboxyvinyl)-D-glucosamine => UDP-N-acetylmuramate. UDP-N-acetylmuramate + NAD+ <=> UDP-N-acetyl-3-(1-carboxyvinyl)-D-glucosamine + NADH + H+ (R03191, EC 1.3.1.98). Catalysed by UDP-N-acetylmuramate dehydrogenase: murB (sphantq_01054).
UDP-N-acetylmuramate => UDP-N-acetylmuramoyl-L-alanine. ATP + UDP-N-acetylmuramate + L-Alanine <=> ADP + Orthophosphate + UDP-N-acetylmuramoyl-L-alanine (R03193, EC 6.3.2.8). Catalysed by UDP-N-acetylmuramate--alanine ligase: murC (sphantq_01056).
UDP-N-acetylmuramoyl-L-alanine => UDP-N-acetylmuramoyl-L-alanyl-D-glutamate. ATP + UDP-N-acetylmuramoyl-L-alanine + D-Glutamate <=> ADP + Orthophosphate + UDP-N-acetylmuramoyl-L-alanyl-D-glutamate (R02783, EC 6.3.2.9). Catalysed by UDP-N-acetylmuramoylalanine--D-glutamate ligase: murD (sphantq_01059).
UDP-N-acetylmuramoyl-L-alanyl-gamma-D-glutamyl-L-lysine + D-Alanyl-D-alanine => UDPMurNAc(oyl-L-Ala-D-gamma-Glu-L-Lys-D-Ala-D-Ala). ATP + UDP-N-acetylmuramoyl-L-alanyl-gamma-D-glutamyl-L-lysine + D-Alanyl-D-alanine <=> ADP + Orthophosphate + UDPMurNAc(oyl-L-Ala-D-gamma-Glu-L-Lys-D-Ala-D-Ala) (R04573, EC 6.3.2.10). Catalysed by UDP-N-acetylmuramoyl-tripeptide--D-alanyl-D-alanine ligase: murF (sphantq_01061).
UDPMurNAc(oyl-L-Ala-D-gamma-Glu-L-Lys-D-Ala-D-Ala) + di-trans,poly-cis-Undecaprenyl phosphate => MurAc(oyl-L-Ala-D-gamma-Glu-L-Lys-D-Ala-D-Ala)-diphospho-undecaprenol. UDPMurNAc(oyl-L-Ala-D-gamma-Glu-L-Lys-D-Ala-D-Ala) + di-trans,poly-cis-Undecaprenyl phosphate <=> UMP + MurAc(oyl-L-Ala-D-gamma-Glu-L-Lys-D-Ala-D-Ala)-diphospho-undecaprenol (R05629, EC 2.7.8.13). Catalysed by phospho-N-acetylmuramoyl-pentapeptide-transferase: mraY (sphantq_01060).
MurAc(oyl-L-Ala-D-gamma-Glu-L-Lys-D-Ala-D-Ala)-diphospho-undecaprenol => Undecaprenyl-diphospho-N-acetylmuramoyl-(N-acetylglucosamine)-L-alanyl-gamma-D-glutamyl-L-lysyl-D-alanyl-D-alanine. MurAc(oyl-L-Ala-D-gamma-Glu-L-Lys-D-Ala-D-Ala)-diphospho-undecaprenol + UDP-N-acetyl-alpha-D-glucosamine <=> Undecaprenyl-diphospho-N-acetylmuramoyl-(N-acetylglucosamine)-L-alanyl-gamma-D-glutamyl-L-lysyl-D-alanyl-D-alanine + UDP (R05662, EC 2.4.1.227). Catalysed by UDP-N-acetylglucosamine--N-acetylmuramyl-(pentapeptide) pyrophosphoryl-undecaprenol N-acetylglucosamine transferase: murG (sphantq_01057).
UDP-N-acetylmuramoyl-L-alanyl-D-glutamate => UDP-N-acetylmuramoyl-L-alanyl-gamma-D-glutamyl-meso-2,6-diaminopimelate. ATP + UDP-N-acetylmuramoyl-L-alanyl-D-glutamate + meso-2,6-Diaminoheptanedioate <=> ADP + Orthophosphate + UDP-N-acetylmuramoyl-L-alanyl-gamma-D-glutamyl-meso-2,6-diaminopimelate (R02788, EC 6.3.2.13). Catalysed by UDP-N-acetylmuramoyl-L-alanyl-D-glutamate--2,6-diaminopimelate ligase: murE (sphantq_01062).
UDP-N-acetylmuramoyl-L-alanyl-gamma-D-glutamyl-meso-2,6-diaminopimelate + D-Alanyl-D-alanine => UDP-N-acetylmuramoyl-L-alanyl-D-glutamyl-6-carboxy-L-lysyl-D-alanyl-D-alanine. ATP + UDP-N-acetylmuramoyl-L-alanyl-gamma-D-glutamyl-meso-2,6-diaminopimelate + D-Alanyl-D-alanine <=> ADP + Orthophosphate + UDP-N-acetylmuramoyl-L-alanyl-D-glutamyl-6-carboxy-L-lysyl-D-alanyl-D-alanine (R04617, EC 6.3.2.10). Catalysed by UDP-N-acetylmuramoyl-tripeptide--D-alanyl-D-alanine ligase: murF.
UDP-N-acetylmuramoyl-L-alanyl-D-glutamyl-6-carboxy-L-lysyl-D-alanyl-D-alanine + di-trans,poly-cis-Undecaprenyl phosphate => Undecaprenyl-diphospho-N-acetylmuramoyl-L-alanyl-D-glutamyl-meso-2,6-diaminopimeloyl-D-alanyl-D-alanine. UDP-N-acetylmuramoyl-L-alanyl-D-glutamyl-6-carboxy-L-lysyl-D-alanyl-D-alanine + di-trans,poly-cis-Undecaprenyl phosphate <=> UMP + Undecaprenyl-diphospho-N-acetylmuramoyl-L-alanyl-D-glutamyl-meso-2,6-diaminopimeloyl-D-alanyl-D-alanine (R05630, EC 2.7.8.13). Catalysed by phospho-N-acetylmuramoyl-pentapeptide-transferase: mraY.
Undecaprenyl-diphospho-N-acetylmuramoyl-L-alanyl-D-glutamyl-meso-2,6-diaminopimeloyl-D-alanyl-D-alanine => Undecaprenyl-diphospho-N-acetylmuramoyl-(N-acetylglucosamine)-L-alanyl-D-glutamyl-meso-2,6-diaminopimeloyl-D-alanyl-D-alanine. Undecaprenyl-diphospho-N-acetylmuramoyl-L-alanyl-D-glutamyl-meso-2,6-diaminopimeloyl-D-alanyl-D-alanine + UDP-N-acetyl-alpha-D-glucosamine <=> Undecaprenyl-diphospho-N-acetylmuramoyl-(N-acetylglucosamine)-L-alanyl-D-glutamyl-meso-2,6-diaminopimeloyl-D-alanyl-D-alanine + UDP (R05032, EC 2.4.1.227). Catalysed by UDP-N-acetylglucosamine--N-acetylmuramyl-(pentapeptide) pyrophosphoryl-undecaprenol N-acetylglucosamine transferase: murG.
UDP-N-acetyl-3-(1-carboxyvinyl)-D-glucosamine => UDP-N-acetylmuramate. UDP-N-acetylmuramate + NADP+ <=> UDP-N-acetyl-3-(1-carboxyvinyl)-D-glucosamine + NADPH + H+ (R03192, EC 1.3.1.98). Catalysed by UDP-N-acetylmuramate dehydrogenase: murB.
D-Alanine <=> D-Alanyl-D-alanine. ATP + 2 D-Alanine <=> ADP + Orthophosphate + D-Alanyl-D-alanine (R01150, EC 6.3.2.4). Catalysed by D-alanine-D-alanine ligase: ddlB (sphantq_01053), ddl (sphantq_02415).
trans,trans-Farnesyl diphosphate => di-trans,poly-cis-Undecaprenyl diphosphate. trans,trans-Farnesyl diphosphate + 8 Isopentenyl diphosphate <=> di-trans,poly-cis-Undecaprenyl diphosphate + 8 Diphosphate (R06447, EC 2.5.1.31). Catalysed by undecaprenyl diphosphate synthase: ispU (sphantq_00914).
di-trans,poly-cis-Undecaprenyl diphosphate => di-trans,poly-cis-Undecaprenyl phosphate. di-trans,poly-cis-Undecaprenyl diphosphate + H2O <=> di-trans,poly-cis-Undecaprenyl phosphate + Orthophosphate (R05627, EC 3.6.1.27). Catalysed by undecaprenyl-diphosphatase: uppP (sphantq_01625).

Other genes on the map:
ftsI (sphantq_01063): cell division protein FtsI (penicillin-binding protein 3) [K03587; EC 3.4.16.4]
ftsW (sphantq_01058): peptidoglycan glycosyltransferase [K03588; EC 2.4.99.28]
mtgA_2 (sphantq_03598): peptidoglycan glycosyltransferase [K03814; EC 2.4.99.28]
mtgA_1 (sphantq_02064): penicillin-binding protein 1A [K05366; EC 2.4.99.28, 3.4.16.4]
mrcA (sphantq_02403): penicillin-binding protein 1A [K05366; EC 2.4.99.28, 3.4.16.4]
pbpF (sphantq_02992): penicillin-binding protein 1A [K05366; EC 2.4.99.28, 3.4.16.4]
mrdA (sphantq_00149): penicillin-binding protein 2 [K05515; EC 3.4.16.4]
mrdB (sphantq_00150): peptidoglycan glycosyltransferase [K05837; EC 2.4.99.28]
dacA (sphantq_03539): serine-type D-Ala-D-Ala carboxypeptidase (penicillin-binding protein 5/6) [K07258; EC 3.4.16.4]

The pathway described above: Peptidoglycan biosynthesis - Sphingobium sp. AntQ-1
KEGG pathway spag00550
Class: Metabolism > Glycan biosynthesis and metabolism

Peptidoglycan is a macromolecule made of long aminosugar strands cross-linked by short peptides. It forms the cell wall in bacteria surrounding the cytoplasmic membrane. The glycan strands are typically comprised of repeating N-acetylglucosamine (GlcNAc) and N-acetylmuramic acid (MurNAc) disaccharides. Each MurNAc is linked to a peptide of three to five amino acid residues. Disaccharide subunits are first assembled on the cytoplasmic side of the bacterial membrane on a polyisoprenoid anchor (lipid I and II). Polymerization of disaccharide subunits by transglycosylases and cross-linking of glycan strands by transpeptidases occur on the other side of the membrane. Bacterial cell wall biosynthesis inhibitors form a major class of antibiotics.
